Vitamin B6 metabolism in Zygosaccharomyces rouxii (strain ATCC 2623 / CBS 732 / NBRC 1130 / NCYC 568 / NRRL Y-229)
Subsystem of Path2Models BMID000000140682, a genome-scale metabolic model of Zygosaccharomyces rouxii (strain ATCC 2623 / CBS 732 / NBRC 1130 / NCYC 568 / NRRL Y-229). It holds 14 reactions and 8 genes.
The model assigns no subsystems; reactions are grouped by the KEGG pathway of their KEGG reaction, so a group may be only a fragment of its pathway. Arrows are two-way because the pipeline did not curate directions.

1. Pyridoxamine-5'-phosphate:oxygen oxidoreductase (deaminating) (MNXR4532_i), EC 1.4.3.5
   H2O + pyridoxamine 5'-phosphate(1-) + dioxygen ⇌ NH4(+) + pyridoxal 5'-phosphate + hydrogen peroxide  (intracellular)
   Genes: ZYRO0A03740g

2. Pyridoxamine:oxygen oxidoreductase (deaminating) (MNXR14875_i), EC 1.4.3.5
   H2O + dioxygen + pyridoxaminium(1+) ⇌ NH4(+) + hydrogen peroxide + pyridoxal  (intracellular)
   Genes: ZYRO0A03740g

3. ATP:pyridoxal 5'-phosphotransferase (MNXR4538_i), EC 2.7.1.35
   H(+) + pyridoxal 5'-phosphate + ADP ⇌ ATP + pyridoxal  (intracellular)
   Genes: ZYRO0D08360g or ZYRO0F04994g

4. Pyridoxine:NADP+ 4-oxidoreductase (MNXR6914_i), EC 1.1.1.65
   H(+) + pyridoxal + NADPH ⇌ pyridoxine + NADP(+)  (intracellular)
   Genes: ZYRO0C06468g or ZYRO0A03740g

5. ATP:pyridoxine 5'-phosphotransferase (MNXR4539_i), EC 2.7.1.-, 2.7.1.35
   H(+) + pyridoxine 5'-phosphate(2-) + ADP ⇌ ATP + pyridoxine  (intracellular)
   Genes: ZYRO0D08360g or ZYRO0F04994g

6. Pyridoxine:oxygen oxidoreductase (deaminating) (MNXR4540_i), EC 1.1.3.12, 1.4.3.5
   dioxygen + pyridoxine ⇌ hydrogen peroxide + pyridoxal  (intracellular)
   Genes: ZYRO0A03740g or ZYRO0C06468g

7. pyridoxal-5'-phosphate phosphohydrolase (MNXR4543_i), EC 3.1.3.74
   pyridoxal + phosphate ⇌ pyridoxal 5'-phosphate + H2O  (intracellular)
   Genes: ZYRO0D08360g or ZYRO0F04994g

8. Pyridoxal 5-phosphate synthase (MNXR60414_i), EC 4.3.3.6
   H(+) + pyridoxal 5'-phosphate + 3 H2O + L-glutamate + phosphate ⇌ D-ribulose 5-phosphate(2-) + L-glutamine zwitterion + D-glyceraldehyde 3-phosphate  (intracellular)
   Genes: ZYRO0G03080g or ZYRO0G03058g

9. Pyridoxine 5-phosphate:oxygen oxidoreductase (MNXR4138_i), EC 1.4.3.5
   dioxygen + pyridoxine 5'-phosphate(2-) ⇌ pyridoxal 5'-phosphate + hydrogen peroxide  (intracellular)
   Genes: ZYRO0A03740g

10. pyridoxine-5'-phosphate phosphohydrolase (MNXR4141_i), EC 3.1.3.74
   H2O + pyridoxine 5'-phosphate(2-) ⇌ pyridoxine + phosphate  (intracellular)
   Genes: ZYRO0D08360g or ZYRO0F04994g

11. ATP:pyridoxal 5'-phosphotransferase (MNXR4534_i), EC 2.7.1.35
   H(+) + pyridoxamine 5'-phosphate(1-) + ADP ⇌ ATP + pyridoxaminium(1+)  (intracellular)
   Genes: ZYRO0D08360g or ZYRO0F04994g

12. pyridoxamine-5'-phosphate phosphohydrolase (MNXR3064_i), EC 3.1.3.74
   H2O + pyridoxamine 5'-phosphate(1-) ⇌ pyridoxaminium(1+) + phosphate  (intracellular)
   Genes: ZYRO0D08360g or ZYRO0F04994g

13. O-Phospho-4-hydroxy-L-threonine phospho-lyase (adding water) (MNXR239_i), EC 4.2.3.1
   H2O + 4-(phosphonooxy)-L-threonine ⇌ 4-hydroxy-L-threonine + phosphate  (intracellular)
   Genes: ZYRO0D08602g

14. O-Phospho-4-hydroxy-L-threonine:2-oxoglutarate aminotransferase (MNXR32039_i), EC 2.6.1.52
   2-oxoglutarate + 4-(phosphonooxy)-L-threonine ⇌ (R)-3-hydroxy-2-oxo-4-(phosphonatoooxy)butanoate + L-glutamate  (intracellular)
   Genes: ZYRO0D14652g